One subsystem of 480.345 (emmamglass/PATHGENN), a genome-scale metabolic model of Moraxella catarrhalis: 6 reactions and 1 gene.
The model file names no subsystems; reactions are grouped by the subsystem or pathway that their identifiers have in BiGG, VMH, KEGG or MetaCyc, so a group may be only a fragment of its pathway.
Gene identifiers with a prefix, such as mcat:MC25239_01014, appear to be sequence matches in KEGG and can belong to other species.

1. 2-(2'-methylthio)ethylmalate hydroxymutase, EC 5.4.4.-
   2-(2'-Methylthio)ethylmalate <=> 3-(2'-Methylthio)ethylmalate  (cytosol)
   Genes: mcat:MC25239_01014

2. 2-(3'-methylthio)heptylmalate hydroxymutase, EC 5.4.4.-
   2-(7'-Methylthio)heptylmalate <=> 3-(7'-Methylthio)heptylmalate  (cytosol)
   Genes: mcat:MC25239_01014

3. 2-(3'-methylthio)butylmalate hydroxymutase, EC 5.4.4.-
   2-(4'-Methylthio)butylmalate <=> 3-(4'-Methylthio)butylmalate  (cytosol)
   Genes: mcat:MC25239_01014

4. 2-(3'-methylthio)pentylmalate hydroxymutase, EC 5.4.4.-
   2-(5'-Methylthio)pentylmalate <=> 3-(5'-Methylthio)pentylmalate  (cytosol)
   Genes: mcat:MC25239_01014

5. 2-(3'-methylthio)hexylmalate hydroxymutase, EC 5.4.4.-
   2-(6'-Methylthio)hexylmalate <=> 3-(6'-Methylthio)hexylmalate  (cytosol)
   Genes: mcat:MC25239_01014

6. 2-(3'-methylthio)propylmalate hydroxymutase, EC 5.4.4.-
   2-(3'-Methylthio)propylmalate <=> 3-(3'-Methylthio)propylmalate  (cytosol)
   Genes: mcat:MC25239_01014

Subsystem: Glucosinolate biosynthesis